Cardiolipin Biosynthesis CL(16:0/16:1(9Z)/16:0/22:5(7Z,10Z,13Z,16Z,19Z)) (SMP0068510, PW069523)

Organism: Mus musculus
Category: Metabolite Pathway / Metabolic
Propagated by homology from SMP0027061

Description
Cardiolipin (CL) is an important component of the inner mitochondrial membrane where it constitutes about 20% of the total lipid composition. It is essential for the optimal function of numerous enzymes that are involved in mitochondrial energy metabolism (Wikipedia). Cardiolipin biosynthesis occurs mainly in the mitochondria, but there also exists an alternative synthesis route for CDP-diacylglycerol that takes place in the endoplasmic reticulum. This second route may supplement this pathway. All membrane-localized enzymes are coloured dark green in the image. First, dihydroxyacetone phosphate (or glycerone phosphate) from glycolysis is used by the cytosolic enzyme glycerol-3-phosphate dehydrogenase [NAD(+)] to synthesize sn-glycerol 3-phosphate. Second, the mitochondrial outer membrane enzyme glycerol-3-phosphate acyltransferase esterifies an acyl-group to the sn-1 position of sn-glycerol 3-phosphate to form 1-acyl-sn-glycerol 3-phosphate (lysophosphatidic acid or LPA). Third, the enzyme 1-acyl-sn-glycerol-3-phosphate acyltransferase converts LPA into phosphatidic acid (PA or 1,2-diacyl-sn-glycerol 3-phosphate) by esterifying an acyl-group to the sn-2 position of the glycerol backbone. PA is then transferred to the inner mitochondrial membrane to continue cardiolipin synthesis. Fourth, magnesium-dependent phosphatidate cytidylyltransferase catalyzes the conversion of PA into CDP-diacylglycerol. Fifth, CDP-diacylglycerol--glycerol-3-phosphate 3-phosphatidyltransferase synthesizes phosphatidylglycerophosphate (PGP). Sixth, phosphatidylglycerophosphatase and protein-tyrosine phosphatase dephosphorylates PGP to form phosphatidylglycerol (PG). Last, cardiolipin synthase catalyzes the synthesis of cardiolipin by transferring a phosphatidyl group from a second CDP-diacylglycerol to PG. It requires a divalent metal cation cofactor.

Steps
1. NADH + Dihydroxyacetone phosphate + Hydrogen Ion => NAD + Glycerol 3-phosphate; catalysed by Glycerol-3-phosphate dehydrogenase [NAD(+)], cytoplasmic (Gpd1)
2. Palmityl-CoA + Glycerol 3-phosphate => Coenzyme A + LPA(16:0/0:0); catalysed by Glycerol-3-phosphate acyltransferase 1, mitochondrial (Gpam)
3. LPA(16:0/0:0) + Palmitoleyl-CoA => Coenzyme A + PA(16:0/16:1(9Z)); catalysed by 1-acyl-sn-glycerol-3-phosphate acyltransferase epsilon (Agpat5)
4. Transport: PA(16:0/16:1(9Z)) [Mitochondrial Outer Membrane] => PA(16:0/16:1(9Z)) [Mitochondrial Inner Membrane]
5. Cytidine triphosphate + PA(16:0/16:1(9Z)) => CDP-DG(16:0/16:1(9Z)) + Pyrophosphate; catalysed by Phosphatidate cytidylyltransferase 2 (Cds2); EC 2.7.7.41
6. CDP-DG(16:0/16:1(9Z)) + Glycerol 3-phosphate => PGP(16:0/16:1(9Z)) + Cytidine monophosphate; catalysed by CDP-diacylglycerol--glycerol-3-phosphate 3-phosphatidyltransferase, mitochondrial (Pgs1); EC 2.7.8.5
7. PGP(16:0/16:1(9Z)) + Water => PG(16:0/16:1(9Z)) + Phosphate; catalysed by Phosphatidylglycerophosphatase and protein-tyrosine phosphatase 1 (Ptpmt1)
8. PG(16:0/16:1(9Z)) + CDP-DG(16:0/22:5(7Z,10Z,13Z,16Z,19Z)) => Cytidine monophosphate + CL(16:0/16:1(9Z)/16:0/22:5(7Z,10Z,13Z,16Z,19Z)); catalysed by Cardiolipin synthase (CMP-forming) (Crls1)

Linked pathways
Glycolysis via Dihydroxyacetone phosphate

Proteins
Glycerol-3-phosphate acyltransferase 1, mitochondrial (Gpam, Q61586); Phosphatidylglycerophosphatase and protein-tyrosine phosphatase 1 (Ptpmt1, Q66GT5); CDP-diacylglycerol--glycerol-3-phosphate 3-phosphatidyltransferase, mitochondrial (Pgs1, Q8BHF7); Phosphatidate cytidylyltransferase 2 (Cds2, Q99L43); 1-acyl-sn-glycerol-3-phosphate acyltransferase epsilon (Agpat5, Q9D1E8); Cardiolipin synthase (CMP-forming) (Crls1, Q80ZM8); Glycerol-3-phosphate dehydrogenase [NAD(+)], cytoplasmic (Gpd1, P13707)

Metabolites
CDP-DG(16:0/16:1(9Z)); CDP-DG(16:0/22:5(7Z,10Z,13Z,16Z,19Z)); CL(16:0/16:1(9Z)/16:0/22:5(7Z,10Z,13Z,16Z,19Z)); Coenzyme A; Cytidine monophosphate; Cytidine triphosphate; Dihydroxyacetone phosphate; Glycerol 3-phosphate; Hydrogen Ion; LPA(16:0/0:0); NAD; NADH; PA(16:0/16:1(9Z)); PG(16:0/16:1(9Z)); PGP(16:0/16:1(9Z)); Palmitoleyl-CoA; Palmityl-CoA; Phosphate; Pyrophosphate; Water

References
PMID 22409430